Glyoxylate and dicarboxylate metabolism in Pseudomonas putida KT2440
Subsystem of P.put_malonate (SBGlab/introduccion_a_FLYCOP), a genome-scale metabolic model of Pseudomonas putida KT2440. It holds 4 reactions and 5 genes.
The model file names no subsystems; reactions are grouped by the subsystem or pathway that their identifiers have in BiGG, VMH, KEGG or MetaCyc, so a group may be only a fragment of its pathway.

1. Glycolate oxidase (GLYCTO1), EC 1.1.3.15
   Glycolate + O2 → Glyoxylate + Hydrogen peroxide  (cytosol)
   Genes: PP_3745 and PP_3746 and PP_3747

2. Glyoxylate dehydrogenase (GLXO3r), EC 1.2.3.5
   Glyoxylate + H2O + O2 → H+ + Hydrogen peroxide + Oxalate  (cytosol)

3. Glycine oxidase (GLYO1), EC 1.4.3.19, 1.4.3.3
   Glycine + H2O + O2 → Glyoxylate + Hydrogen peroxide + Ammonium  (cytosol)
   Genes: PP_0612

4. (3R)-3-Hydroxybutanoyl-CoA hydro-lyase (HBCHLR), EC 4.2.1.55
   (R)-3-Hydroxybutyryl-CoA ⇌ Crotonoyl-CoA + H2O  (cytosol)
   Genes: PP_4817

Genes: PP_3745, PP_3746, PP_3747, PP_0612, PP_4817